A KEGG organism pathway
Organism: Enterobacteriaceae endosymbiont of Plateumaris pusilla (Prokaryotes > Bacteria > Enterobacteria > unclassified Enterobacteriaceae)
Projected from a reference pathway through KEGG orthologs, so not all of it need apply to this organism.

Reaction sequence 1
(1) Pyruvate => (S)-2-Acetolactate. (S)-2-Acetolactate + CO2 <=> 2 Pyruvate (R00226, EC 2.2.1.6). Catalysed by acetolactate synthase I/II/III large subunit: GJT83_01020; acetolactate synthase II small subunit: ilvM (GJT83_01015).
(2) (S)-2-Acetolactate <=> 3-Hydroxy-3-methyl-2-oxobutanoic acid (R05071, EC 1.1.1.86). Catalysed by ketol-acid reductoisomerase: ilvC (GJT83_01000).
(3) 3-Hydroxy-3-methyl-2-oxobutanoic acid => (R)-2,3-Dihydroxy-3-methylbutanoate. (R)-2,3-Dihydroxy-3-methylbutanoate + NADP+ <=> 3-Hydroxy-3-methyl-2-oxobutanoic acid + NADPH + H+ (R04440, EC 1.1.1.86). Catalysed by ketol-acid reductoisomerase: ilvC.
  Alternative to steps 2-3: (S)-2-Acetolactate => (R)-2,3-Dihydroxy-3-methylbutanoate. (R)-2,3-Dihydroxy-3-methylbutanoate + NADP+ <=> (S)-2-Acetolactate + NADPH + H+ (R04439, EC 1.1.1.86). Catalysed by ketol-acid reductoisomerase: ilvC.
(4) (R)-2,3-Dihydroxy-3-methylbutanoate => 3-Methyl-2-oxobutanoic acid. (R)-2,3-Dihydroxy-3-methylbutanoate <=> 3-Methyl-2-oxobutanoic acid + H2O (R04441, EC 4.2.1.9). Catalysed by dihydroxy-acid dehydratase: ilvD (GJT83_01005).
(5) 3-Methyl-2-oxobutanoic acid <=> L-Valine. L-Valine + 2-Oxoglutarate <=> 3-Methyl-2-oxobutanoic acid + L-Glutamate (R01214, EC 2.6.1.42). Catalysed by branched-chain amino acid aminotransferase: GJT83_01010.
(6) New starting compound: 2-Oxobutanoate => (S)-2-Aceto-2-hydroxybutanoate. Pyruvate + 2-Oxobutanoate <=> (S)-2-Aceto-2-hydroxybutanoate + CO2 (R08648, EC 2.2.1.6). Catalysed by acetolactate synthase I/II/III large subunit: GJT83_01020; acetolactate synthase II small subunit: ilvM.
(7) (S)-2-Aceto-2-hydroxybutanoate <=> (R)-3-Hydroxy-3-methyl-2-oxopentanoate (R05069, EC 1.1.1.86). Catalysed by ketol-acid reductoisomerase: ilvC.
(8) (R)-3-Hydroxy-3-methyl-2-oxopentanoate => (R)-2,3-Dihydroxy-3-methylpentanoate. (R)-2,3-Dihydroxy-3-methylpentanoate + NADP+ <=> (R)-3-Hydroxy-3-methyl-2-oxopentanoate + NADPH + H+ (R05068, EC 1.1.1.86). Catalysed by ketol-acid reductoisomerase: ilvC.
(9) (R)-2,3-Dihydroxy-3-methylpentanoate => (S)-3-Methyl-2-oxopentanoic acid. (R)-2,3-Dihydroxy-3-methylpentanoate <=> (S)-3-Methyl-2-oxopentanoic acid + H2O (R05070, EC 4.2.1.9). Catalysed by dihydroxy-acid dehydratase: ilvD.
(10) (S)-3-Methyl-2-oxopentanoic acid <=> L-Isoleucine. L-Isoleucine + 2-Oxoglutarate <=> (S)-3-Methyl-2-oxopentanoic acid + L-Glutamate (R02199, EC 2.6.1.42). Catalysed by branched-chain amino acid aminotransferase: GJT83_01010.

Reaction sequence 2
(1) 3-Methyl-2-oxobutanoic acid + Acetyl-CoA => alpha-Isopropylmalate. alpha-Isopropylmalate + CoA <=> Acetyl-CoA + 3-Methyl-2-oxobutanoic acid + H2O (R01213, EC 2.3.3.13). Catalysed by 2-isopropylmalate synthase: leuA (GJT83_00270).
(2) alpha-Isopropylmalate => (2R,3S)-3-Isopropylmalate. alpha-Isopropylmalate <=> 2-Isopropylmaleate + H2O (R03968, EC 4.2.1.33). Catalysed by 3-isopropylmalate/(R)-2-methylmalate dehydratase large subunit: leuC (GJT83_00280); 3-isopropylmalate/(R)-2-methylmalate dehydratase small subunit: leuD (GJT83_00285). Then: (2R,3S)-3-Isopropylmalate <=> 2-Isopropylmaleate + H2O (R04001, EC 4.2.1.33). Catalysed by 3-isopropylmalate/(R)-2-methylmalate dehydratase large subunit: leuC; 3-isopropylmalate/(R)-2-methylmalate dehydratase small subunit: leuD.
(3) (2R,3S)-3-Isopropylmalate => 4-Methyl-2-oxopentanoate. (2R,3S)-3-Isopropylmalate + NAD+ <=> (2S)-2-Isopropyl-3-oxosuccinate + NADH + H+ (R04426, EC 1.1.1.85). Catalysed by 3-isopropylmalate dehydrogenase: leuB (GJT83_00275). Then: 4-Methyl-2-oxopentanoate + CO2 <=> (2S)-2-Isopropyl-3-oxosuccinate (R01652). Non-enzymatic.

Reaction sequence 3 (genes listed for only part of it)
(1) Pyruvate => (R)-2-Methylmalate. Reaction R07399. No gene is listed for this step.
(2) (R)-2-Methylmalate => 2-Methylmaleate. (R)-2-Methylmalate <=> 2-Methylmaleate + H2O (R03896, EC 4.2.1.35). Catalysed by 3-isopropylmalate/(R)-2-methylmalate dehydratase large subunit: leuC; 3-isopropylmalate/(R)-2-methylmalate dehydratase small subunit: leuD.
(3) 2-Methylmaleate => D-erythro-3-Methylmalate. 2-Methylmaleate + H2O <=> D-erythro-3-Methylmalate (R03898, EC 4.2.1.35). Catalysed by 3-isopropylmalate/(R)-2-methylmalate dehydratase large subunit: leuC; 3-isopropylmalate/(R)-2-methylmalate dehydratase small subunit: leuD.
(4) D-erythro-3-Methylmalate => 2-Oxobutanoate. 2-Oxobutanoate + CO2 + NADH + H+ <=> D-erythro-3-Methylmalate + NAD+ (R00994, EC 1.1.1.85). Catalysed by 3-isopropylmalate dehydrogenase: leuB.

Further reactions
  4-Phospho-L-aspartate => L-Aspartate 4-semialdehyde. L-Aspartate 4-semialdehyde + Orthophosphate + NADP+ <=> 4-Phospho-L-aspartate + NADPH + H+ (R02291, EC 1.2.1.11). Catalysed by aspartate-semialdehyde dehydrogenase: asd (GJT83_01785).
  2-Oxoglutarate => Succinyl-CoA. 2-Oxoglutarate + CoA + NAD+ <=> Succinyl-CoA + CO2 + NADH + H+ (R08549, EC 1.2.1.105). Catalysed by 2-oxoglutarate dehydrogenase E1 component: GJT83_01090; dihydrolipoyl dehydrogenase: lpdA (GJT83_01130); 2-oxoglutarate dehydrogenase E2 component (dihydrolipoamide succinyltransferase): sucB (GJT83_01095).
  2-Oxoadipate => Glutaryl-CoA. 2-Oxoadipate + CoA + NAD+ <=> Glutaryl-CoA + CO2 + NADH + H+ (R01933, EC 1.2.1.-). Catalysed by dihydrolipoyl dehydrogenase: lpdA; 2-oxoglutarate dehydrogenase E2 component (dihydrolipoamide succinyltransferase): sucB.
  Pyruvate => Acetyl-CoA. Pyruvate + CoA + NAD+ <=> Acetyl-CoA + CO2 + NADH + H+ (R00209, EC 1.2.1.104). Catalysed by pyruvate dehydrogenase E1 component: aceE (GJT83_01120); dihydrolipoyl dehydrogenase: lpdA; pyruvate dehydrogenase E2 component (dihydrolipoyllysine-residue acetyltransferase): GJT83_01125.
  3-Methyl-2-oxobutanoic acid => 2-Methylpropanoyl-CoA. 3-Methyl-2-oxobutanoic acid + CoA + NAD+ <=> 2-Methylpropanoyl-CoA + CO2 + NADH + H+ (R01210, EC 1.2.1.25). Catalysed by dihydrolipoyl dehydrogenase: lpdA.
  2-Oxobutanoate <=> (S)-2-Aminobutanoate. (S)-2-Aminobutanoate + 2-Oxoglutarate <=> 2-Oxobutanoate + L-Glutamate (R10991, EC 2.6.1.42). Catalysed by branched-chain amino acid aminotransferase: GJT83_01010.
  (S)-3-Methyl-2-oxopentanoic acid => (S)-2-Methylbutanoyl-CoA. (S)-3-Methyl-2-oxopentanoic acid + CoA + NAD+ <=> (S)-2-Methylbutanoyl-CoA + CO2 + NADH + H+ (R03171, EC 1.2.1.25). Catalysed by dihydrolipoyl dehydrogenase: lpdA.
  alpha-Isopropylmalate => (2R,3S)-3-Isopropylmalate. (2R,3S)-3-Isopropylmalate <=> alpha-Isopropylmalate (R10170, EC 4.2.1.33). Catalysed by 3-isopropylmalate/(R)-2-methylmalate dehydratase large subunit: leuC; 3-isopropylmalate/(R)-2-methylmalate dehydratase small subunit: leuD.
  (2R,3S)-3-Isopropylmalate => 4-Methyl-2-oxopentanoate. (2R,3S)-3-Isopropylmalate + NAD+ <=> 4-Methyl-2-oxopentanoate + CO2 + NADH + H+ (R10052, EC 1.1.1.85). Catalysed by 3-isopropylmalate dehydrogenase: leuB.
  4-Methyl-2-oxopentanoate <=> L-Leucine. L-Leucine + 2-Oxoglutarate <=> 4-Methyl-2-oxopentanoate + L-Glutamate (R01090, EC 2.6.1.42). Catalysed by branched-chain amino acid aminotransferase: GJT83_01010.
  4-Methyl-2-oxopentanoate => 3-Methylbutanoyl-CoA. 4-Methyl-2-oxopentanoate + CoA + NAD+ <=> 3-Methylbutanoyl-CoA + CO2 + NADH + H+ (R01651, EC 1.2.1.25). Catalysed by dihydrolipoyl dehydrogenase: lpdA.
  2-(2'-Methylthio)ethylmalic acid <=> 3-(2'-Methylthio)ethylmalic acid (R08620, EC 4.2.1.170). Catalysed by 3-isopropylmalate/(R)-2-methylmalate dehydratase large subunit: leuC.
  Links 2-Oxo-5-methylthiopentanoic acid and Homomethionine. 2-Oxo-5-methylthiopentanoic acid + L-Amino acid <=> Homomethionine + 2-Oxo acid (R08622, EC 2.6.1.-). Catalysed by branched-chain amino acid aminotransferase: GJT83_01010.
  2-(3'-Methylthio)propylmalic acid <=> 3-(3'-Methylthio)propylmalic acid (R08624, EC 4.2.1.170). Catalysed by 3-isopropylmalate/(R)-2-methylmalate dehydratase large subunit: leuC.
  Links 2-Oxo-6-methylthiohexanoic acid and Dihomomethionine. 2-Oxo-6-methylthiohexanoic acid + L-Amino acid <=> Dihomomethionine + 2-Oxo acid (R08626, EC 2.6.1.-). Catalysed by branched-chain amino acid aminotransferase: GJT83_01010.
  2-(4'-Methylthio)butylmalic acid <=> 3-(4'-Methylthio)butylmalic acid (R08628, EC 4.2.1.170). Catalysed by 3-isopropylmalate/(R)-2-methylmalate dehydratase large subunit: leuC.
  2-(5'-Methylthio)pentylmalic acid <=> 3-(5'-Methylthio)pentylmalic acid (R08634, EC 4.2.1.170). Catalysed by 3-isopropylmalate/(R)-2-methylmalate dehydratase large subunit: leuC.
  2-(6'-Methylthio)hexylmalic acid <=> 3-(6'-Methylthio)hexylmalic acid (R08641, EC 4.2.1.170). Catalysed by 3-isopropylmalate/(R)-2-methylmalate dehydratase large subunit: leuC.
  2-(7'-Methylthio)heptylmalic acid <=> 3-(7'-Methylthio)heptylmalic acid (R08645, EC 4.2.1.170). Catalysed by 3-isopropylmalate/(R)-2-methylmalate dehydratase large subunit: leuC.

This pathway is 2-Oxocarboxylic acid metabolism - Enterobacteriaceae endosymbiont of Plateumaris pusilla.
KEGG pathway eep01210
Class: Pathway map

Modules complete in this genome
  Valine/isoleucine biosynthesis, pyruvate => valine / 2-oxobutanoate => isoleucine (M00019)
  Leucine biosynthesis, 2-oxoisovalerate => 2-oxoisocaproate (M00432)
  Pyruvate oxidation, pyruvate => acetyl-CoA (M00307)
